Cardiolipin Biosynthesis CL(20:5(5Z,8Z,11Z,14Z,17Z)/14:0/22:5(4Z,7Z,10Z,13Z,16Z)/20:3(11Z,14Z,17Z)) (SMP0673101)

Organism: Rattus norvegicus
Category: Metabolite Pathway / Metabolic

Description
Cardiolipin (CL) is an important component of the inner mitochondrial membrane where it constitutes about 20% of the total lipid composition. It is essential for the optimal function of numerous enzymes that are involved in mitochondrial energy metabolism (Wikipedia). Cardiolipin biosynthesis occurs mainly in the mitochondria, but there also exists an alternative synthesis route for CDP-diacylglycerol that takes place in the endoplasmic reticulum. This second route may supplement this pathway. All membrane-localized enzymes are coloured dark green in the image. First, dihydroxyacetone phosphate (or glycerone phosphate) from glycolysis is used by the cytosolic enzyme glycerol-3-phosphate dehydrogenase [NAD(+)] to synthesize sn-glycerol 3-phosphate. Second, the mitochondrial outer membrane enzyme glycerol-3-phosphate acyltransferase esterifies an acyl-group to the sn-1 position of sn-glycerol 3-phosphate to form 1-acyl-sn-glycerol 3-phosphate (lysophosphatidic acid or LPA). Third, the enzyme 1-acyl-sn-glycerol-3-phosphate acyltransferase converts LPA into phosphatidic acid (PA or 1,2-diacyl-sn-glycerol 3-phosphate) by esterifying an acyl-group to the sn-2 position of the glycerol backbone. PA is then transferred to the inner mitochondrial membrane to continue cardiolipin synthesis. Fourth, magnesium-dependent phosphatidate cytidylyltransferase catalyzes the conversion of PA into CDP-diacylglycerol. Fifth, CDP-diacylglycerol--glycerol-3-phosphate 3-phosphatidyltransferase synthesizes phosphatidylglycerophosphate (PGP). Sixth, phosphatidylglycerophosphatase and protein-tyrosine phosphatase dephosphorylates PGP to form phosphatidylglycerol (PG). Last, cardiolipin synthase catalyzes the synthesis of cardiolipin by transferring a phosphatidyl group from a second CDP-diacylglycerol to PG. It requires a divalent metal cation cofactor.

References
PMID 15057822, PMID 22673903, PMID 15489334, PMID 15632090